Carbon fixation in photosynthetic organisms in Azotobacter vinelandii DJ
Subsystem of KBase model GCF_000021045.1, a genome-scale metabolic model of Azotobacter vinelandii DJ. It holds 3 reactions and 6 genes.
The model file names no subsystems; reactions are grouped by the subsystem or pathway that their identifiers have in BiGG, VMH, KEGG or MetaCyc, so a group may be only a fragment of its pathway.

reaction | equation | compartment | EC | gene rule | PMID
rxn01334_c0: Sedoheptulose 1,7-bisphosphate D-glyceraldehyde-3-phosphate-lyase | Sedoheptulose 1,7-bisphosphate <-> Glycerone-phosphate + D-Erythrose4-phosphate | cytosol | 4.1.2.-, 4.1.2.13 | AVIN_RS02615 | -
rxn00785_c0: D-Fructose 6-phosphate:D-glyceraldehyde-3-phosphate glycolaldehyde transferase | D-fructose-6-phosphate + Glyceraldehyde3-phosphate <-> D-Xylulose5-phosphate + D-Erythrose4-phosphate | cytosol | 2.2.1.1 | AVIN_RS10145 and AVIN_RS12480 and AVIN_RS02600 and AVIN_RS08870 | -
rxn00548_c0: D-fructose-6-phosphate D-erythrose-4-phosphate-lyase (adding phosphate; acetyl-phosphate-forming) | Phosphate + D-fructose-6-phosphate -> H2O + Acetylphosphate + D-Erythrose4-phosphate | cytosol | 4.1.2.22 | AVIN_RS17540 | -